Path2Models BMID000000142516: Pentose and glucuronate interconversions
Organism: Thermus thermophilus JL-18
2 reactions and 2 genes.
The model assigns no subsystems; reactions are grouped by the KEGG pathway of their KEGG reaction, so a group may be only a fragment of its pathway. Arrows are two-way because the pipeline did not curate directions.

reaction | equation | compartment | EC | gene rule | PMID
MNXR4653_i: D-Ribulose-5-phosphate 3-epimerase | D-xylulose 5-phosphate(2-) <-> D-ribulose 5-phosphate(2-) | intracellular | 5.1.3.1 | TtJL18_1809 | -
MNXR6834_i: 2-Dehydro-3-deoxy-D-gluconate:NAD+ 5-oxidoreductase | H(+) + NADH(2-) + 3-deoxy-D-glycero-hexo-2,5-diulosonate <-> 2-dehydro-3-deoxy-D-gluconate + NAD(+) | intracellular | 1.1.1.125, 1.1.1.127 | TtJL18_2252 | -

Genes: TtJL18_1809, TtJL18_2252